One subsystem of KBase model GCF_000981525.1, a genome-scale metabolic model of Pseudolactococcus piscium MKFS47: 14 reactions and 15 genes.
The model file names no subsystems; reactions are grouped by the subsystem or pathway that their identifiers have in BiGG, VMH, KEGG or MetaCyc, so a group may be only a fragment of its pathway.

- ATP + L-Aspartate <-> ADP + 4-Phospho-L-aspartate in the cytosol. ATP:L-aspartate 4-phosphotransferase (EC 2.7.2.4), encoded by LACPI_RS08410.
- NADPH + H+ + 4-Phospho-L-aspartate -> NADP + Phosphate + L-Aspartate4-semialdehyde in the cytosol. L-Aspartate-4-semialdehyde:NADP+ oxidoreductase (phosphorylating) (EC 1.2.1.11), encoded by LACPI_RS05160.
- NAD + L-Homoserine <-> NADH + H+ + L-Aspartate4-semialdehyde in the cytosol. L-Homoserine:NAD+ oxidoreductase (EC 1.1.1.3), encoded by LACPI_RS06390.
- NADP + L-Homoserine <-> NADPH + H+ + L-Aspartate4-semialdehyde in the cytosol. L-Homoserine:NADP+ oxidoreductase (EC 1.1.1.3), encoded by LACPI_RS06390.
- H2O + Glycine + 5-10-Methylenetetrahydrofolate <-> L-Serine + Tetrahydrofolate in the cytosol. 5,10-Methylenetetrahydrofolate:glycine hydroxymethyltransferase (EC 2.1.2.1), encoded by LACPI_RS03830.
- L-Serine -> NH3 + Pyruvate in the cytosol. L-serine ammonia-lyase (EC 4.2.1.13, 4.3.1.17, 4.3.1.19), encoded by LACPI_RS04425 and LACPI_RS04420.
- L-Serine + Indoleglycerol phosphate -> H2O + L-Tryptophan + Glyceraldehyde3-phosphate in the cytosol. L-serine hydro-lyase [adding 1-C-(indol-3-yl)glycerol 3-phosphate; L-tryptophan and glyceraldehyde-3-phosphate-forming] (EC 4.2.1.20), encoded by LACPI_RS04650 and LACPI_RS04660.
- ATP + L-Homoserine <-> ADP + H+ + O-Phospho-L-homoserine in the cytosol. ATP:L-homoserine O-phosphotransferase (EC 2.7.1.39), encoded by LACPI_RS06385.
- H2O + O-Phospho-L-homoserine -> Phosphate + L-Threonine in the cytosol. O-phospho-L-homoserine phosphate-lyase (adding water;L-threonine-forming) (EC 4.2.3.1, 4.2.99.2), encoded by LACPI_RS01285.
- L-Threonine -> NH3 + 2-Oxobutyrate in the cytosol. L-threonine ammonia-lyase (2-oxobutanoate-forming) (EC 4.3.1.19), encoded by LACPI_RS01470.
- H2O + phosphoserine -> Phosphate + L-Serine in the cytosol. O-phospho-L-serine phosphohydrolase (EC 3.1.3.3), encoded by LACPI_RS00215.
- NAD + 3-Phosphoglycerate <-> NADH + H+ + 3-Phosphonooxypyruvate in the cytosol. 3-Phospho-D-glycerate:NAD+ 2-oxidoreductase (EC 1.1.1.95), encoded by LACPI_RS10220 and LACPI_RS08115.
- 2-Oxoglutarate + phosphoserine <-> L-Glutamate + 3-Phosphonooxypyruvate in the cytosol. 3-Phosphoserine:2-oxoglutarate aminotransferase (EC 2.6.1.52), encoded by LACPI_RS08120.
- Glycine + H+ + Succinyl-CoA -> CoA + CO2 + 5-Aminolevulinate in the cytosol. Succinyl-CoA:glycine C-succinyl-transferase(decarboxylating) (EC 2.3.1.37), no gene assigned.

Genes: LACPI_RS04425, LACPI_RS04420, LACPI_RS08410, LACPI_RS03830, LACPI_RS06390, LACPI_RS05160, LACPI_RS01470, LACPI_RS06385, LACPI_RS00215, LACPI_RS01285, LACPI_RS10220, LACPI_RS08115, LACPI_RS04650, LACPI_RS04660, LACPI_RS08120

Subsystem: Glycine, serine and threonine metabolism